Fructose and mannose metabolism in Firmicutes bacterium CAG:424 (metagenomic species pangenome msp_0182)
Subsystem of Gut microbiome atlas model msp_0182, a genome-scale metabolic model of Firmicutes bacterium CAG:424 (metagenomic species pangenome msp_0182). It holds 8 reactions.
The model file names no subsystems; reactions are grouped by the subsystem or pathway that their identifiers have in BiGG, VMH, KEGG or MetaCyc, so a group may be only a fragment of its pathway.

1. GTP:alpha-D-mannose-1-phosphate guanylyltransferase (rxn00641), EC 2.7.7.13
   GTP + D-Mannose1-phosphate <-> PPi + GDP-mannose  (cytosol)

2. GDPmannose 4,6-hydro-lyase (rxn00642), EC 4.2.1.47
   GDP-mannose -> H2O + GDP-4-dehydro-D-rhamnose  (cytosol)

3. alpha-D-Glucose:NADP+ 1-oxidoreductase (rxn01310), EC 1.1.1.21
   NADPH + D-Glucose + H+ -> NADP + Sorbitol  (cytosol)

4. D-Glucitol:NAD+ 2-oxidoreductase (rxn00634), EC 1.1.1.14, 1.1.1.15
   NAD + Sorbitol <-> NADH + H+ + D-Fructose  (cytosol)

5. Protein-N(pai)-phosphohistidine:sugar N(pai)-phosphotransferase (rxn06348), EC 2.7.1.69
   H+ + D-Fructose + Protein N-pros-phosphohistidine -> D-fructose-1-phosphate + Protein histidine  (cytosol)

6. ATP:D-fructose-1-phosphate 6-phosphotransferase (rxn01492), EC 2.7.1.56
   ATP + D-fructose-1-phosphate -> ADP + D-fructose-1,6-bisphosphate  (cytosol)

7. D-Fructose 1-phosphate D-glyceraldehyde-3-phosphate-lyase (rxn01870), EC 4.1.2.13
   D-fructose-1-phosphate -> Glycerone-phosphate + D-Glyceraldehyde  (cytosol)

8. Protein-N(pai)-phosphohistidine:sugar N(pai)-phosphotransferase (rxn06201), EC 2.7.1.69
   H+ + D-Mannose + Protein N-pros-phosphohistidine -> D-mannose-6-phosphate + Protein histidine  (cytosol)